AGORA2 Escherichia coli O104 H4 str GOS1: Methane metabolism
Organism: Escherichia coli O104 H4 str GOS1
5 reactions and 6 genes.

- D-arabino-6-Phospho-hex-3-ulose ⇌ D-Fructose 6-phosphate in the cytosol. 6-phospho-3-hexuloisomerase (EC 5.3.1.27), encoded by IQ3_RS0117445 or WP_001149592.1.
- alpha,beta-Dihydroxyethyl-ThDP + formaldehyde ⇌ glycerone + H+ + Thiamine diphosphate in the cytosol. alpha,beta-Dihydroxyethyl-TPP:formaldehyde glycolaldehydetransferase, encoded by WP_000006808.1.
- formaldehyde + D-xylulose 5-phosphate(2-) ⇌ glycerone + Glyceraldehyde 3-phosphate in the cytosol. D-Xylulose-5-phosphate:formaldehyde glycolaldehydetransferase, encoded by WP_000006808.1.
- hydroxymethylglutathione + NAD+ ⇌ S-formylglutathionate(1-) + H+ + NADH in the cytosol. formaldehyde dehydrogenase (EC 1.1.1, 1.1.1.284), encoded by IQ3_RS0118500 or WP_000842102.1.
- S-(hydroxymethyl)glutathione(1-) + NADP+ ⇌ S-formylglutathionate(1-) + H+ + NADPH in the cytosol. S-(hydroxymethyl)glutathione:NADP+ oxidoreductase (EC 1.1.1.284), encoded by WP_000646142.1 or (WP_000842102.1 or IQ3_RS0118500).

Genes: IQ3_RS0117445, WP_001149592.1, WP_000006808.1, IQ3_RS0118500, WP_000842102.1, WP_000646142.1